ecModel_batch (SysBioChalmers/EnzymeConstrained_humanModels): Glycerophospholipid metabolism (part 2 of 2)
Organism: Homo sapiens
330 reactions and 75 genes.

reaction | equation | compartment | EC | gene rule | PMID
HMR_0592No1: (No1) | 1.4172e-07 prot_Q8WTS1 [extracellular] + pmet_HMR_0592 [cytosol] -> CoA [cytosol] + phosphatidate-LD-PI pool [cytosol] | several | - | ABHD5 | -
arm_HMR_0600: (arm) | H2O + phosphatidate-LD-PI pool -> pmet_HMR_0600 | cytosol | - | PLPP1 or LPIN2 or PLPPR2 or PLPPR3 or LPIN3 or LPIN1 or PLPP2 or PLPP5 or PLPP3 or PLPP4 | -
HMR_0600No1: (No1) | 7.8468e-07 prot_O14494 [extracellular] + pmet_HMR_0600 [cytosol] -> 1,2-diacylglycerol-LD-PI pool [cytosol] + Pi [cytosol] | several | - | PLPP1 | -
HMR_0600No2: (No2) | 7.8468e-07 prot_Q92539 [extracellular] + pmet_HMR_0600 [cytosol] -> 1,2-diacylglycerol-LD-PI pool [cytosol] + Pi [cytosol] | several | - | LPIN2 | -
HMR_0600No3: (No3) | 7.8468e-07 prot_Q96GM1 [extracellular] + pmet_HMR_0600 [cytosol] -> 1,2-diacylglycerol-LD-PI pool [cytosol] + Pi [cytosol] | several | - | PLPPR2 | -
HMR_0600No4: (No4) | 7.8468e-07 prot_Q6T4P5 [extracellular] + pmet_HMR_0600 [cytosol] -> 1,2-diacylglycerol-LD-PI pool [cytosol] + Pi [cytosol] | several | - | PLPPR3 | -
HMR_0600No5: (No5) | 7.8468e-07 prot_Q9BQK8 [extracellular] + pmet_HMR_0600 [cytosol] -> 1,2-diacylglycerol-LD-PI pool [cytosol] + Pi [cytosol] | several | - | LPIN3 | -
HMR_0600No6: (No6) | 7.8468e-07 prot_Q14693 [extracellular] + pmet_HMR_0600 [cytosol] -> 1,2-diacylglycerol-LD-PI pool [cytosol] + Pi [cytosol] | several | - | LPIN1 | -
HMR_0600No7: (No7) | 7.8468e-07 prot_O43688 [extracellular] + pmet_HMR_0600 [cytosol] -> 1,2-diacylglycerol-LD-PI pool [cytosol] + Pi [cytosol] | several | - | PLPP2 | -
HMR_0600No8: (No8) | 7.8468e-07 prot_Q8NEB5 [extracellular] + pmet_HMR_0600 [cytosol] -> 1,2-diacylglycerol-LD-PI pool [cytosol] + Pi [cytosol] | several | - | PLPP5 | -
HMR_0600No9: (No9) | 7.8468e-07 prot_O14495 [extracellular] + pmet_HMR_0600 [cytosol] -> 1,2-diacylglycerol-LD-PI pool [cytosol] + Pi [cytosol] | several | - | PLPP3 | -
HMR_0600No10: (No10) | 7.8468e-07 prot_Q5VZY2 [extracellular] + pmet_HMR_0600 [cytosol] -> 1,2-diacylglycerol-LD-PI pool [cytosol] + Pi [cytosol] | several | - | PLPP4 | -
arm_HMR_0607_REV: (reversible) (arm) | CTP + phosphatidate-LD-PI pool -> pmet_HMR_0607_REV | cytosol | - | CDS2 or CDS1 | -
HMR_0607_REVNo1: (reversible) (No1) | 3.1141e-05 prot_O95674 [extracellular] + pmet_HMR_0607_REV [cytosol] -> CDP-diacylglycerol-LD-PI pool [cytosol] + PPi [cytosol] | several | - | CDS2 | -
arm_HMR_0607: (arm) | CDP-diacylglycerol-LD-PI pool + PPi -> pmet_HMR_0607 | cytosol | - | CDS2 or CDS1 | -
HMR_0607No1: (No1) | 3.4722e-05 prot_O95674 [extracellular] + pmet_HMR_0607 [cytosol] -> CTP [cytosol] + phosphatidate-LD-PI pool [cytosol] | several | - | CDS2 | -
HMR_0607No2: (No2) | 3.4722e-05 prot_Q92903 [extracellular] + pmet_HMR_0607 [cytosol] -> CTP [cytosol] + phosphatidate-LD-PI pool [cytosol] | several | - | CDS1 | -
HMR_0610No1: (No1) | CDP-diacylglycerol-LD-PI pool [cytosol] + inositol [cytosol] + 2.0425e-05 prot_O14735 [extracellular] -> CMP [cytosol] + H+ [cytosol] + PI pool [cytosol] | several | - | CDIPT | -
arm_PAILPALM_HSPLA2: Formation of 1-Palmitoylglycerophosphoinositol by Phospholipase A2 (arm) | H2O + PI pool -> pmet_PAILPALM_HSPLA2 | cytosol | - | PLA2G12A or PLA2G6 or PLA2G4B | -
PAILPALM_HSPLA2No1: Formation of 1-Palmitoylglycerophosphoinositol by Phospholipase A2 (No1) | 1.3275e-08 prot_Q9BZM1 [extracellular] + pmet_PAILPALM_HSPLA2 [cytosol] -> H+ [cytosol] + R Total 2 Position [cytosol] + 1-Palmitoylglycerophosphoinositol [cytosol] | several | - | PLA2G12A | -
PAILPALM_HSPLA2No2: Formation of 1-Palmitoylglycerophosphoinositol by Phospholipase A2 (No2) | 1.3275e-08 prot_O60733 [extracellular] + pmet_PAILPALM_HSPLA2 [cytosol] -> H+ [cytosol] + R Total 2 Position [cytosol] + 1-Palmitoylglycerophosphoinositol [cytosol] | several | - | PLA2G6 | -
PAILPALM_HSPLA2No3: Formation of 1-Palmitoylglycerophosphoinositol by Phospholipase A2 (No3) | 1.3275e-08 prot_P0C869 [extracellular] + pmet_PAILPALM_HSPLA2 [cytosol] -> H+ [cytosol] + R Total 2 Position [cytosol] + 1-Palmitoylglycerophosphoinositol [cytosol] | several | - | PLA2G4B | -
arm_PAILAR_HSPLA2: Formation of 1-Arachidonoylglycerophosphoinositol by Phospholipase A2 (arm) | H2O + PI pool -> pmet_PAILAR_HSPLA2 | cytosol | - | PLA2G12A or PLA2G6 or PLA2G4B | -
PAILAR_HSPLA2No1: Formation of 1-Arachidonoylglycerophosphoinositol by Phospholipase A2 (No1) | 1.3275e-08 prot_Q9BZM1 [extracellular] + pmet_PAILAR_HSPLA2 [cytosol] -> H+ [cytosol] + R Total 2 Position [cytosol] + 1-Arachidonoylglycerophosphoinositol [cytosol] | several | - | PLA2G12A | -
PAILAR_HSPLA2No2: Formation of 1-Arachidonoylglycerophosphoinositol by Phospholipase A2 (No2) | 1.3275e-08 prot_O60733 [extracellular] + pmet_PAILAR_HSPLA2 [cytosol] -> H+ [cytosol] + R Total 2 Position [cytosol] + 1-Arachidonoylglycerophosphoinositol [cytosol] | several | - | PLA2G6 | -
PAILAR_HSPLA2No3: Formation of 1-Arachidonoylglycerophosphoinositol by Phospholipase A2 (No3) | 1.3275e-08 prot_P0C869 [extracellular] + pmet_PAILAR_HSPLA2 [cytosol] -> H+ [cytosol] + R Total 2 Position [cytosol] + 1-Arachidonoylglycerophosphoinositol [cytosol] | several | - | PLA2G4B | -
HMR_0607_REVNo2: (reversible) (No2) | 3.1141e-05 prot_Q92903 [extracellular] + pmet_HMR_0607_REV [cytosol] -> CDP-diacylglycerol-LD-PI pool [cytosol] + PPi [cytosol] | several | - | CDS1 | -
HMR_0592No2: (No2) | 1.4172e-07 prot_Q9NRZ5 [extracellular] + pmet_HMR_0592 [cytosol] -> CoA [cytosol] + phosphatidate-LD-PI pool [cytosol] | several | - | AGPAT4 | -
HMR_0592No3: (No3) | 1.4172e-07 prot_Q6ZWT7 [extracellular] + pmet_HMR_0592 [cytosol] -> CoA [cytosol] + phosphatidate-LD-PI pool [cytosol] | several | - | MBOAT2 | -
HMR_0592No4: (No4) | 1.4172e-07 prot_Q9NUQ2 [extracellular] + pmet_HMR_0592 [cytosol] -> CoA [cytosol] + phosphatidate-LD-PI pool [cytosol] | several | - | AGPAT5 | -
HMR_0592No5: (No5) | 1.4172e-07 prot_Q9NRZ7 [extracellular] + pmet_HMR_0592 [cytosol] -> CoA [cytosol] + phosphatidate-LD-PI pool [cytosol] | several | - | AGPAT3 | -
HMR_0592No6: (No6) | 1.4172e-07 prot_O15120 [extracellular] + pmet_HMR_0592 [cytosol] -> CoA [cytosol] + phosphatidate-LD-PI pool [cytosol] | several | - | AGPAT2 | -
HMR_0592No7: (No7) | 1.4172e-07 prot_Q6UWP7 [extracellular] + pmet_HMR_0592 [cytosol] -> CoA [cytosol] + phosphatidate-LD-PI pool [cytosol] | several | - | LCLAT1 | -
HMR_0592No8: (No8) | 1.4172e-07 prot_Q99943 [extracellular] + pmet_HMR_0592 [cytosol] -> CoA [cytosol] + phosphatidate-LD-PI pool [cytosol] | several | - | AGPAT1 | -
arm_HMR_0593: (arm) | 1-acylglycerol-3P-LD-SM pool + acyl-CoA-LD-SM pool -> pmet_HMR_0593 | cytosol | - | ABHD5 or AGPAT4 or MBOAT2 or AGPAT5 or AGPAT3 or AGPAT2 or LCLAT1 or AGPAT1 | -
HMR_0593No1: (No1) | 1.4172e-07 prot_Q8WTS1 [extracellular] + pmet_HMR_0593 [cytosol] -> CoA [cytosol] + phosphatidate-LD-SM pool [cytosol] | several | - | ABHD5 | -
arm_HMR_0601: (arm) | H2O + phosphatidate-LD-SM pool -> pmet_HMR_0601 | cytosol | - | PLPP1 or LPIN2 or PLPPR2 or PLPPR3 or LPIN3 or LPIN1 or PLPP2 or PLPP5 or PLPP3 or PLPP4 | -
HMR_0601No1: (No1) | 7.8468e-07 prot_O14494 [extracellular] + pmet_HMR_0601 [cytosol] -> 1,2-diacylglycerol-LD-SM pool [cytosol] + Pi [cytosol] | several | - | PLPP1 | -
HMR_0601No2: (No2) | 7.8468e-07 prot_Q92539 [extracellular] + pmet_HMR_0601 [cytosol] -> 1,2-diacylglycerol-LD-SM pool [cytosol] + Pi [cytosol] | several | - | LPIN2 | -
HMR_0601No3: (No3) | 7.8468e-07 prot_Q96GM1 [extracellular] + pmet_HMR_0601 [cytosol] -> 1,2-diacylglycerol-LD-SM pool [cytosol] + Pi [cytosol] | several | - | PLPPR2 | -
HMR_0601No4: (No4) | 7.8468e-07 prot_Q6T4P5 [extracellular] + pmet_HMR_0601 [cytosol] -> 1,2-diacylglycerol-LD-SM pool [cytosol] + Pi [cytosol] | several | - | PLPPR3 | -
HMR_0601No5: (No5) | 7.8468e-07 prot_Q9BQK8 [extracellular] + pmet_HMR_0601 [cytosol] -> 1,2-diacylglycerol-LD-SM pool [cytosol] + Pi [cytosol] | several | - | LPIN3 | -
HMR_0601No6: (No6) | 7.8468e-07 prot_Q14693 [extracellular] + pmet_HMR_0601 [cytosol] -> 1,2-diacylglycerol-LD-SM pool [cytosol] + Pi [cytosol] | several | - | LPIN1 | -
HMR_0601No7: (No7) | 7.8468e-07 prot_O43688 [extracellular] + pmet_HMR_0601 [cytosol] -> 1,2-diacylglycerol-LD-SM pool [cytosol] + Pi [cytosol] | several | - | PLPP2 | -
HMR_0601No8: (No8) | 7.8468e-07 prot_Q8NEB5 [extracellular] + pmet_HMR_0601 [cytosol] -> 1,2-diacylglycerol-LD-SM pool [cytosol] + Pi [cytosol] | several | - | PLPP5 | -
HMR_0601No9: (No9) | 7.8468e-07 prot_O14495 [extracellular] + pmet_HMR_0601 [cytosol] -> 1,2-diacylglycerol-LD-SM pool [cytosol] + Pi [cytosol] | several | - | PLPP3 | -
HMR_0601No10: (No10) | 7.8468e-07 prot_Q5VZY2 [extracellular] + pmet_HMR_0601 [cytosol] -> 1,2-diacylglycerol-LD-SM pool [cytosol] + Pi [cytosol] | several | - | PLPP4 | -
HMR_0593No2: (No2) | 1.4172e-07 prot_Q9NRZ5 [extracellular] + pmet_HMR_0593 [cytosol] -> CoA [cytosol] + phosphatidate-LD-SM pool [cytosol] | several | - | AGPAT4 | -
HMR_0593No3: (No3) | 1.4172e-07 prot_Q6ZWT7 [extracellular] + pmet_HMR_0593 [cytosol] -> CoA [cytosol] + phosphatidate-LD-SM pool [cytosol] | several | - | MBOAT2 | -
HMR_0593No4: (No4) | 1.4172e-07 prot_Q9NUQ2 [extracellular] + pmet_HMR_0593 [cytosol] -> CoA [cytosol] + phosphatidate-LD-SM pool [cytosol] | several | - | AGPAT5 | -
HMR_0593No5: (No5) | 1.4172e-07 prot_Q9NRZ7 [extracellular] + pmet_HMR_0593 [cytosol] -> CoA [cytosol] + phosphatidate-LD-SM pool [cytosol] | several | - | AGPAT3 | -
HMR_0593No6: (No6) | 1.4172e-07 prot_O15120 [extracellular] + pmet_HMR_0593 [cytosol] -> CoA [cytosol] + phosphatidate-LD-SM pool [cytosol] | several | - | AGPAT2 | -
HMR_0593No7: (No7) | 1.4172e-07 prot_Q6UWP7 [extracellular] + pmet_HMR_0593 [cytosol] -> CoA [cytosol] + phosphatidate-LD-SM pool [cytosol] | several | - | LCLAT1 | -
HMR_0593No8: (No8) | 1.4172e-07 prot_Q99943 [extracellular] + pmet_HMR_0593 [cytosol] -> CoA [cytosol] + phosphatidate-LD-SM pool [cytosol] | several | - | AGPAT1 | -
arm_HMR_0594: (arm) | 1-acylglycerol-3P-bile-PC pool + acyl-CoA-bile-PC pool -> pmet_HMR_0594 | cytosol | - | ABHD5 or AGPAT4 or MBOAT2 or AGPAT5 or AGPAT3 or AGPAT2 or LCLAT1 or AGPAT1 | -
HMR_0594No1: (No1) | 1.4172e-07 prot_Q8WTS1 [extracellular] + pmet_HMR_0594 [cytosol] -> CoA [cytosol] + phosphatidate-bile-PC pool [cytosol] | several | - | ABHD5 | -
arm_HMR_0602: (arm) | H2O + phosphatidate-bile-PC pool -> pmet_HMR_0602 | cytosol | - | PLPP1 or LPIN2 or PLPPR2 or PLPPR3 or LPIN3 or LPIN1 or PLPP2 or PLPP5 or PLPP3 or PLPP4 | -
HMR_0602No1: (No1) | 7.8468e-07 prot_O14494 [extracellular] + pmet_HMR_0602 [cytosol] -> 1,2-diacylglycerol-bile-PC pool [cytosol] + Pi [cytosol] | several | - | PLPP1 | -
HMR_0602No2: (No2) | 7.8468e-07 prot_Q92539 [extracellular] + pmet_HMR_0602 [cytosol] -> 1,2-diacylglycerol-bile-PC pool [cytosol] + Pi [cytosol] | several | - | LPIN2 | -
HMR_0602No3: (No3) | 7.8468e-07 prot_Q96GM1 [extracellular] + pmet_HMR_0602 [cytosol] -> 1,2-diacylglycerol-bile-PC pool [cytosol] + Pi [cytosol] | several | - | PLPPR2 | -
HMR_0602No4: (No4) | 7.8468e-07 prot_Q6T4P5 [extracellular] + pmet_HMR_0602 [cytosol] -> 1,2-diacylglycerol-bile-PC pool [cytosol] + Pi [cytosol] | several | - | PLPPR3 | -
HMR_0602No5: (No5) | 7.8468e-07 prot_Q9BQK8 [extracellular] + pmet_HMR_0602 [cytosol] -> 1,2-diacylglycerol-bile-PC pool [cytosol] + Pi [cytosol] | several | - | LPIN3 | -
HMR_0602No6: (No6) | 7.8468e-07 prot_Q14693 [extracellular] + pmet_HMR_0602 [cytosol] -> 1,2-diacylglycerol-bile-PC pool [cytosol] + Pi [cytosol] | several | - | LPIN1 | -
HMR_0602No7: (No7) | 7.8468e-07 prot_O43688 [extracellular] + pmet_HMR_0602 [cytosol] -> 1,2-diacylglycerol-bile-PC pool [cytosol] + Pi [cytosol] | several | - | PLPP2 | -
HMR_0602No8: (No8) | 7.8468e-07 prot_Q8NEB5 [extracellular] + pmet_HMR_0602 [cytosol] -> 1,2-diacylglycerol-bile-PC pool [cytosol] + Pi [cytosol] | several | - | PLPP5 | -
HMR_0602No9: (No9) | 7.8468e-07 prot_O14495 [extracellular] + pmet_HMR_0602 [cytosol] -> 1,2-diacylglycerol-bile-PC pool [cytosol] + Pi [cytosol] | several | - | PLPP3 | -
HMR_0602No10: (No10) | 7.8468e-07 prot_Q5VZY2 [extracellular] + pmet_HMR_0602 [cytosol] -> 1,2-diacylglycerol-bile-PC pool [cytosol] + Pi [cytosol] | several | - | PLPP4 | -
HMR_0594No2: (No2) | 1.4172e-07 prot_Q9NRZ5 [extracellular] + pmet_HMR_0594 [cytosol] -> CoA [cytosol] + phosphatidate-bile-PC pool [cytosol] | several | - | AGPAT4 | -
HMR_0594No3: (No3) | 1.4172e-07 prot_Q6ZWT7 [extracellular] + pmet_HMR_0594 [cytosol] -> CoA [cytosol] + phosphatidate-bile-PC pool [cytosol] | several | - | MBOAT2 | -
HMR_0594No4: (No4) | 1.4172e-07 prot_Q9NUQ2 [extracellular] + pmet_HMR_0594 [cytosol] -> CoA [cytosol] + phosphatidate-bile-PC pool [cytosol] | several | - | AGPAT5 | -
HMR_0594No5: (No5) | 1.4172e-07 prot_Q9NRZ7 [extracellular] + pmet_HMR_0594 [cytosol] -> CoA [cytosol] + phosphatidate-bile-PC pool [cytosol] | several | - | AGPAT3 | -
HMR_0594No6: (No6) | 1.4172e-07 prot_O15120 [extracellular] + pmet_HMR_0594 [cytosol] -> CoA [cytosol] + phosphatidate-bile-PC pool [cytosol] | several | - | AGPAT2 | -
HMR_0594No7: (No7) | 1.4172e-07 prot_Q6UWP7 [extracellular] + pmet_HMR_0594 [cytosol] -> CoA [cytosol] + phosphatidate-bile-PC pool [cytosol] | several | - | LCLAT1 | -
HMR_0594No8: (No8) | 1.4172e-07 prot_Q99943 [extracellular] + pmet_HMR_0594 [cytosol] -> CoA [cytosol] + phosphatidate-bile-PC pool [cytosol] | several | - | AGPAT1 | -
HMR_0613No1: (No1) | CDP-diacylglycerol-LD-PI pool [endoplasmic reticulum] + inositol [endoplasmic reticulum] + 2.0425e-05 prot_O14735 [extracellular] -> CMP [endoplasmic reticulum] + H+ [endoplasmic reticulum] + PI pool [endoplasmic reticulum] | several | - | CDIPT | -
HMR_0641No1: (No1) | acetylcholine [cytosol] + H2O [cytosol] + 1.9384e-07 prot_P06276 [extracellular] -> acetate [cytosol] + choline [cytosol] + H+ [cytosol] | several | - | BCHE | -
HMR_7594No1: (No1) | acylglycerone-phosphate [peroxisome] + hexadecanol [peroxisome] + 2.8935e-08 prot_O00116 [extracellular] -> alkyl-glycerone-3-phosphate [peroxisome] + palmitate [peroxisome] | several | - | AGPS | -
HMR_7755No1: (No1) | ATP + glycerone + 6.0518e-05 prot_Q3LXA3 -> ADP + DHAP + H+ | extracellular | - | TKFC | -
HMR_8421No1: (No1) | acetylcholine + H2O + 1.9384e-07 prot_P06276 -> acetate + choline + H+ | extracellular | - | BCHE | -
arm_HMR_8523: (arm) | H2O + PC-LD pool -> pmet_HMR_8523 | Golgi apparatus | - | PLD1 or PLD3 or PLD2 | -
HMR_8523No1: (No1) | 0.00029869 prot_Q13393 [extracellular] + pmet_HMR_8523 [Golgi apparatus] -> choline [Golgi apparatus] + phosphatidate-LD-PC pool [Golgi apparatus] | several | - | PLD1 | -
HMR_8523No2: (No2) | 0.00029869 prot_Q8IV08 [extracellular] + pmet_HMR_8523 [Golgi apparatus] -> choline [Golgi apparatus] + phosphatidate-LD-PC pool [Golgi apparatus] | several | - | PLD3 | -
HMR_8523No3: (No3) | 0.00029869 prot_O14939 [extracellular] + pmet_HMR_8523 [Golgi apparatus] -> choline [Golgi apparatus] + phosphatidate-LD-PC pool [Golgi apparatus] | several | - | PLD2 | -
PETOHMr_hsNo1: Phosphatidylethanolamine N-Methyltransferase (No1) | PE-LD pool [endoplasmic reticulum] + 3 SAM [endoplasmic reticulum] + 9.7012e-06 prot_Q9UBM1 [extracellular] -> 3 H+ [endoplasmic reticulum] + PC-LD pool [endoplasmic reticulum] + 3 SAH [endoplasmic reticulum] | several | - | PEMT | -
arm_HMR_8525: (arm) | H2O + PC-LD pool -> pmet_HMR_8525 | endoplasmic reticulum | - | PLD1 or PLD3 or PLD2 | -
HMR_8525No1: (No1) | 0.00029869 prot_Q13393 [extracellular] + pmet_HMR_8525 [endoplasmic reticulum] -> choline [endoplasmic reticulum] + phosphatidate-LD-PC pool [endoplasmic reticulum] | several | - | PLD1 | -
HMR_8525No2: (No2) | 0.00029869 prot_Q8IV08 [extracellular] + pmet_HMR_8525 [endoplasmic reticulum] -> choline [endoplasmic reticulum] + phosphatidate-LD-PC pool [endoplasmic reticulum] | several | - | PLD3 | -
HMR_8525No3: (No3) | 0.00029869 prot_O14939 [extracellular] + pmet_HMR_8525 [endoplasmic reticulum] -> choline [endoplasmic reticulum] + phosphatidate-LD-PC pool [endoplasmic reticulum] | several | - | PLD2 | -
PSDm_hsNo1: Phosphatidylserine Decarboxylase (No1) | H+ [mitochondria] + PS-LD pool [mitochondria] + 0.0052083 prot_Q9UG56 [extracellular] -> CO2 [mitochondria] + PE-LD pool [mitochondria] | several | - | PISD | -
PETOHMm_hsNo1: Phosphatidylethanolamine N-Methyltransferase (No1) | PE-LD pool [mitochondria] + 3 SAM [mitochondria] + 9.7012e-06 prot_Q9UBM1 [extracellular] -> 3 H+ [mitochondria] + 3 SAH [mitochondria] + PC-LD pool [mitochondria] | several | - | PEMT | -
PCHOLPm_hsNo1: Choline Phosphatase (No1) | H2O [mitochondria] + PC-LD pool [mitochondria] + 0.00029869 prot_Q13393 [extracellular] -> choline [mitochondria] + H+ [mitochondria] + phosphatidate-LD-TAG pool [mitochondria] | several | - | PLD1 | -
RE2977CNo1: Alcohol Dehydrogenase (NADP+) (No1) | alkyl-glycerone-3-phosphate [cytosol] + H+ [cytosol] + NADPH [cytosol] + 4.2735e-05 prot_P14550 [extracellular] -> NADP+ [cytosol] + 1-Alkyl-Sn-Glycerol 3-Phosphate [cytosol] | several | - | AKR1A1 | -
arm_ARACHETH: Formation of O-Arachidonoyl Ethanolamine (arm) | H2O + 1-Arachidonoyl-Sn-Glycero-3-Phosphoethanolamine -> pmet_ARACHETH | extracellular | - | PLD1 or PLD2 | -
ARACHETHNo1: Formation of O-Arachidonoyl Ethanolamine (No1) | 0.00029869 prot_Q13393 + pmet_ARACHETH -> H+ + phosphatidate-LD-TAG pool + O-Arachidonoyl Ethanolamine | extracellular | - | PLD1 | -
ARACHETHNo2: Formation of O-Arachidonoyl Ethanolamine (No2) | 0.00029869 prot_O14939 + pmet_ARACHETH -> H+ + phosphatidate-LD-TAG pool + O-Arachidonoyl Ethanolamine | extracellular | - | PLD2 | -
arm_DIDECAETH: Formation of C12:0-Ethanolamide (arm) | H2O + 1-Didecanoylglycerophosphoethanolamine (C12:0 Pe) -> pmet_DIDECAETH | extracellular | - | PLD1 or PLD2 | -
DIDECAETHNo1: Formation of C12:0-Ethanolamide (No1) | 0.00029869 prot_Q13393 + pmet_DIDECAETH -> phosphatidate-LD-TAG pool + C12:0-Ethanolamide, Didecanoyl Ethanolamide | extracellular | - | PLD1 | -
DIDECAETHNo2: Formation of C12:0-Ethanolamide (No2) | 0.00029869 prot_O14939 + pmet_DIDECAETH -> phosphatidate-LD-TAG pool + C12:0-Ethanolamide, Didecanoyl Ethanolamide | extracellular | - | PLD2 | -
arm_DIHOLINETH: Formation of Dihomo-Gamma-Linolenoyl Ethanolamide (arm) | H2O + 1-Dihomo-Linolenoylglycerophosphoethanolamine (20:3, Delta 8, 11, 14) -> pmet_DIHOLINETH | extracellular | - | PLD1 or PLD2 | -
DIHOLINETHNo1: Formation of Dihomo-Gamma-Linolenoyl Ethanolamide (No1) | 0.00029869 prot_Q13393 + pmet_DIHOLINETH -> phosphatidate-LD-TAG pool + Dihomo-Gamma-Linolenoyl Ethanolamide | extracellular | - | PLD1 | -
DIHOLINETHNo2: Formation of Dihomo-Gamma-Linolenoyl Ethanolamide (No2) | 0.00029869 prot_O14939 + pmet_DIHOLINETH -> phosphatidate-LD-TAG pool + Dihomo-Gamma-Linolenoyl Ethanolamide | extracellular | - | PLD2 | -
arm_DOCOHEXETHc: Formation of Docosahexaenoyl Ethanolamide (arm) | H2O + 1-Docosahexenoylglyceroethanolamine (Delta 4, 7, 10, 13, 16, 19), Lpe (22:6) -> pmet_DOCOHEXETHc | extracellular | - | PLD1 or PLD2 | -
DOCOHEXETHcNo1: Formation of Docosahexaenoyl Ethanolamide (No1) | 0.00029869 prot_Q13393 + pmet_DOCOHEXETHc -> phosphatidate-LD-TAG pool + Docosahexaenoyl Ethanolamide | extracellular | - | PLD1 | -
DOCOHEXETHcNo2: Formation of Docosahexaenoyl Ethanolamide (No2) | 0.00029869 prot_O14939 + pmet_DOCOHEXETHc -> phosphatidate-LD-TAG pool + Docosahexaenoyl Ethanolamide | extracellular | - | PLD2 | -
arm_DOCTETETH: Formation of Docosatetraenoyl Ethanolamide (22:4, Delta 7, 10, 13, 16) (arm) | H2O + 1-Docosatetraenoyglycerophosphoethanolamine (22:4, Delta 7, 10, 13, 16) -> pmet_DOCTETETH | extracellular | - | PLD1 or PLD2 | -
DOCTETETHNo1: Formation of Docosatetraenoyl Ethanolamide (22:4, Delta 7, 10, 13, 16) (No1) | 0.00029869 prot_Q13393 + pmet_DOCTETETH -> phosphatidate-LD-TAG pool + Docosatetraenoyl Ethanolamide (22:4, Delta 7, 10, 13, 16) | extracellular | - | PLD1 | -
DOCTETETHNo2: Formation of Docosatetraenoyl Ethanolamide (22:4, Delta 7, 10, 13, 16) (No2) | 0.00029869 prot_O14939 + pmet_DOCTETETH -> phosphatidate-LD-TAG pool + Docosatetraenoyl Ethanolamide (22:4, Delta 7, 10, 13, 16) | extracellular | - | PLD2 | -
arm_HEPDECETH: Formation of Heptadecanoyl Thanolamide (C17:0) (arm) | H2O + 1-Pentadecanoylglycerophosphoethanolamine (C15:0 Pe) -> pmet_HEPDECETH | extracellular | - | PLD1 or PLD2 | -
HEPDECETHNo1: Formation of Heptadecanoyl Thanolamide (C17:0) (No1) | 0.00029869 prot_Q13393 + pmet_HEPDECETH -> phosphatidate-LD-TAG pool + Heptadecanoyl Thanolamide (C17:0) | extracellular | - | PLD1 | -
HEPDECETHNo2: Formation of Heptadecanoyl Thanolamide (C17:0) (No2) | 0.00029869 prot_O14939 + pmet_HEPDECETH -> phosphatidate-LD-TAG pool + Heptadecanoyl Thanolamide (C17:0) | extracellular | - | PLD2 | -
arm_HEXDECEETH: Formation of C16:1-Ethanolamide (arm) | H2O + 1-Hexadecenoylglycerophosphoethanolamine (C16:1 Pe, Delta 9) -> pmet_HEXDECEETH | extracellular | - | PLD1 or PLD2 | -
HEXDECEETHNo1: Formation of C16:1-Ethanolamide (No1) | 0.00029869 prot_Q13393 + pmet_HEXDECEETH -> phosphatidate-LD-TAG pool + Hexadecenoyl Ethanolamide, C16:1-Ethanolamide (Delta 9) | extracellular | - | PLD1 | -
HEXDECEETHNo2: Formation of C16:1-Ethanolamide (No2) | 0.00029869 prot_O14939 + pmet_HEXDECEETH -> phosphatidate-LD-TAG pool + Hexadecenoyl Ethanolamide, C16:1-Ethanolamide (Delta 9) | extracellular | - | PLD2 | -
arm_OLEETH: Formation of Oleoyl Ethanolamide (arm) | H2O + 1-Oleoylglycerophosphoethanolamine (Delta 9) -> pmet_OLEETH | extracellular | - | PLD1 or PLD2 | -
OLEETHNo1: Formation of Oleoyl Ethanolamide (No1) | 0.00029869 prot_Q13393 + pmet_OLEETH -> phosphatidate-LD-TAG pool + Oleoyl Ethanolamide | extracellular | - | PLD1 | -
OLEETHNo2: Formation of Oleoyl Ethanolamide (No2) | 0.00029869 prot_O14939 + pmet_OLEETH -> phosphatidate-LD-TAG pool + Oleoyl Ethanolamide | extracellular | - | PLD2 | -
arm_PELINETH: Formation of Linoleoyl Ethanolamide (arm) | H2O + 1-Linoleoylglycerophosphoethanolamine (Delta 9,12) -> pmet_PELINETH | extracellular | - | PLD1 or PLD2 | -
PELINETHNo1: Formation of Linoleoyl Ethanolamide (No1) | 0.00029869 prot_Q13393 + pmet_PELINETH -> phosphatidate-LD-TAG pool + Linoleoyl Ethanolamide | extracellular | - | PLD1 | -
PELINETHNo2: Formation of Linoleoyl Ethanolamide (No2) | 0.00029869 prot_O14939 + pmet_PELINETH -> phosphatidate-LD-TAG pool + Linoleoyl Ethanolamide | extracellular | - | PLD2 | -
arm_PENDECAETH: Formation of Pentadecanoyl Thanolamide (C15:0) (arm) | H2O + 1-Pentadecanoylglycerophosphoethanolamine (C15:0 Pe) -> pmet_PENDECAETH | extracellular | - | PLD1 or PLD2 | -
PENDECAETHNo1: Formation of Pentadecanoyl Thanolamide (C15:0) (No1) | 0.00029869 prot_Q13393 + pmet_PENDECAETH -> phosphatidate-LD-TAG pool + Pentadecanoyl Thanolamide (C15:0) | extracellular | - | PLD1 | -
PENDECAETHNo2: Formation of Pentadecanoyl Thanolamide (C15:0) (No2) | 0.00029869 prot_O14939 + pmet_PENDECAETH -> phosphatidate-LD-TAG pool + Pentadecanoyl Thanolamide (C15:0) | extracellular | - | PLD2 | -
arm_PEPALM: Formation of Palmitoylethanolamide (arm) | H2O + 1-Palmitoylglycerophosphoethanolamine -> pmet_PEPALM | extracellular | - | PLD1 or PLD2 | -
PEPALMNo1: Formation of Palmitoylethanolamide (No1) | 0.00029869 prot_Q13393 + pmet_PEPALM -> phosphatidate-LD-TAG pool + Palmitoylethanolamide | extracellular | - | PLD1 | -
PEPALMNo2: Formation of Palmitoylethanolamide (No2) | 0.00029869 prot_O14939 + pmet_PEPALM -> phosphatidate-LD-TAG pool + Palmitoylethanolamide | extracellular | - | PLD2 | -
arm_STEETH: Formation of Stearoyl Ethanolamide (arm) | H2O + 1-Stearoylglycerophosphoethanolamine -> pmet_STEETH | extracellular | - | PLD1 or PLD2 | -
STEETHNo1: Formation of Stearoyl Ethanolamide (No1) | 0.00029869 prot_Q13393 + pmet_STEETH -> phosphatidate-LD-TAG pool + Stearoyl Ethanolamide | extracellular | - | PLD1 | -
STEETHNo2: Formation of Stearoyl Ethanolamide (No2) | 0.00029869 prot_O14939 + pmet_STEETH -> phosphatidate-LD-TAG pool + Stearoyl Ethanolamide | extracellular | - | PLD2 | -
arm_TETDECAETH: Formation of C14:0-Ethanolamide (arm) | H2O + 1-Didecanoylglycerophosphoethanolamine (C12:0 Pe) -> pmet_TETDECAETH | extracellular | - | PLD1 or PLD2 | -
TETDECAETHNo1: Formation of C14:0-Ethanolamide (No1) | 0.00029869 prot_Q13393 + pmet_TETDECAETH -> phosphatidate-LD-TAG pool + C14:0-Ethanolamide, Tetradecanoyl Ethanolamide | extracellular | - | PLD1 | -
TETDECAETHNo2: Formation of C14:0-Ethanolamide (No2) | 0.00029869 prot_O14939 + pmet_TETDECAETH -> phosphatidate-LD-TAG pool + C14:0-Ethanolamide, Tetradecanoyl Ethanolamide | extracellular | - | PLD2 | -
arm_TRIDECETH: Formation of C13:0-Ethanolamide (arm) | H2O + 1-Tridecanoylglycerophosphoethanolamine (C13:0 Pe) -> pmet_TRIDECETH | extracellular | - | PLD1 or PLD2 | -
TRIDECETHNo1: Formation of C13:0-Ethanolamide (No1) | 0.00029869 prot_Q13393 + pmet_TRIDECETH -> phosphatidate-LD-TAG pool + Tridecanoyl Thanolamide (C13:0) | extracellular | - | PLD1 | -
TRIDECETHNo2: Formation of C13:0-Ethanolamide (No2) | 0.00029869 prot_O14939 + pmet_TRIDECETH -> phosphatidate-LD-TAG pool + Tridecanoyl Thanolamide (C13:0) | extracellular | - | PLD2 | -
HMR_7591No1: (No1) | 1-acylglycerol-3P-LD-TG1 pool [cytosol] + NADP+ [cytosol] + 2.0839e-07 prot_P14550 [extracellular] -> acylglycerone-phosphate [cytosol] + H+ [cytosol] + NADPH [cytosol] | several | - | AKR1A1 | -
HMR_7591_REVNo1: (reversible) (No1) | acylglycerone-phosphate [cytosol] + H+ [cytosol] + NADPH [cytosol] + 4.2735e-05 prot_P14550 [extracellular] -> 1-acylglycerol-3P-LD-TG1 pool [cytosol] + NADP+ [cytosol] | several | - | AKR1A1 | -
arm_HMR_7611: (arm) | 2-acetyl-1-alkyl-sn-glycero-3-phosphocholine + H2O -> pmet_HMR_7611 | cytosol | - | PAFAH1B1 or PAFAH1B3 or PAFAH2 or PAFAH1B2 | -
HMR_7611No1: (No1) | pmet_HMR_7611 [cytosol] + 7.5075e-06 prot_P43034 [extracellular] -> 1-organyl-2-lyso-sn-glycero-3-phosphocholine [cytosol] + acetate [cytosol] + H+ [cytosol] | several | - | PAFAH1B1 | -
HMR_7613No1: (No1) | 1-organyl-2-lyso-sn-glycero-3-phosphocholine [cytosol] + acetyl-CoA [cytosol] + 0.00038389 prot_Q8NF37 [extracellular] -> 2-acetyl-1-alkyl-sn-glycero-3-phosphocholine [cytosol] + CoA [cytosol] | several | - | LPCAT1 | -
arm_HMR_8518: (arm) | 2-acetyl-1-alkyl-sn-glycero-3-phosphocholine + H2O -> pmet_HMR_8518 | cytosol | - | PAFAH1B1 or PAFAH1B3 or PAFAH2 or PAFAH1B2 | -
HMR_8518No1: (No1) | 7.5075e-06 prot_P43034 [extracellular] + pmet_HMR_8518 [cytosol] -> 1-alkyl-2-lysoglycerol-3-phosphocholine [cytosol] + acetate [cytosol] + H+ [cytosol] | several | - | PAFAH1B1 | -
arm_HMR_8521: (arm) | 1-alkyl-2-lysoglycerol-3-phosphocholine + acetyl-CoA -> pmet_HMR_8521 | cytosol | - | LPCAT1 or LPCAT4 | -
HMR_8521No1: (No1) | 0.00038389 prot_Q8NF37 [extracellular] + pmet_HMR_8521 [cytosol] -> 2-acetyl-1-alkyl-sn-glycero-3-phosphocholine [cytosol] + CoA [cytosol] | several | - | LPCAT1 | -
HMR_8521No2: (No2) | 0.00038389 prot_Q643R3 [extracellular] + pmet_HMR_8521 [cytosol] -> 2-acetyl-1-alkyl-sn-glycero-3-phosphocholine [cytosol] + CoA [cytosol] | several | - | LPCAT4 | -
HMR_8518No2: (No2) | 7.5075e-06 prot_Q15102 [extracellular] + pmet_HMR_8518 [cytosol] -> 1-alkyl-2-lysoglycerol-3-phosphocholine [cytosol] + acetate [cytosol] + H+ [cytosol] | several | - | PAFAH1B3 | -
HMR_8518No3: (No3) | 7.5075e-06 prot_Q99487 [extracellular] + pmet_HMR_8518 [cytosol] -> 1-alkyl-2-lysoglycerol-3-phosphocholine [cytosol] + acetate [cytosol] + H+ [cytosol] | several | - | PAFAH2 | -
HMR_8518No4: (No4) | 7.5075e-06 prot_P68402 [extracellular] + pmet_HMR_8518 [cytosol] -> 1-alkyl-2-lysoglycerol-3-phosphocholine [cytosol] + acetate [cytosol] + H+ [cytosol] | several | - | PAFAH1B2 | -
HMR_7611No2: (No2) | pmet_HMR_7611 [cytosol] + 7.5075e-06 prot_Q15102 [extracellular] -> 1-organyl-2-lyso-sn-glycero-3-phosphocholine [cytosol] + acetate [cytosol] + H+ [cytosol] | several | - | PAFAH1B3 | -
HMR_7611No3: (No3) | pmet_HMR_7611 [cytosol] + 7.5075e-06 prot_Q99487 [extracellular] -> 1-organyl-2-lyso-sn-glycero-3-phosphocholine [cytosol] + acetate [cytosol] + H+ [cytosol] | several | - | PAFAH2 | -
HMR_7611No4: (No4) | pmet_HMR_7611 [cytosol] + 7.5075e-06 prot_P68402 [extracellular] -> 1-organyl-2-lyso-sn-glycero-3-phosphocholine [cytosol] + acetate [cytosol] + H+ [cytosol] | several | - | PAFAH1B2 | -
arm_DAGKn_hs: Diacylglycerol Phosphate Kinase (Homo Sapiens) (arm) | 1,2-diacylglycerol-LD-TAG pool + ATP -> pmet_DAGKn | nucleus | - | DGKZ or DGKI | -
DAGKn_hsNo1: Diacylglycerol Phosphate Kinase (Homo Sapiens) (No1) | 1.2077e-05 prot_Q13574 [extracellular] + pmet_DAGKn [nucleus] -> ADP [nucleus] + H+ [nucleus] + phosphatidate-LD-TAG pool [nucleus] | several | - | DGKZ | -
arm_DAGKn_hs_REV: Diacylglycerol Phosphate Kinase (Homo Sapiens) (reversible) (arm) | ADP + H+ + phosphatidate-LD-TAG pool -> pmet_DAGKn_hs_REV | nucleus | - | DGKZ or DGKI | -
DAGKn_hs_REVNo1: Diacylglycerol Phosphate Kinase (Homo Sapiens) (reversible) (No1) | 1.2077e-05 prot_Q13574 [extracellular] + pmet_DAGKn_hs_REV [nucleus] -> 1,2-diacylglycerol-LD-TAG pool [nucleus] + ATP [nucleus] | several | - | DGKZ | -
DAGKn_hs_REVNo2: Diacylglycerol Phosphate Kinase (Homo Sapiens) (reversible) (No2) | 1.2077e-05 prot_O75912 [extracellular] + pmet_DAGKn_hs_REV [nucleus] -> 1,2-diacylglycerol-LD-TAG pool [nucleus] + ATP [nucleus] | several | - | DGKI | -
DAGKn_hsNo2: Diacylglycerol Phosphate Kinase (Homo Sapiens) (No2) | 1.2077e-05 prot_O75912 [extracellular] + pmet_DAGKn [nucleus] -> ADP [nucleus] + H+ [nucleus] + phosphatidate-LD-TAG pool [nucleus] | several | - | DGKI | -